A KEGG organism pathway
Organism: Marinobacter sp. LQ44 (Prokaryotes > Bacteria > other Gammaproteobacteria > Marinobacter) (part 4 of 8)
The steps and any description are KEGG's general ones. This genome's genes are matched to them by orthology.

Reaction sequence 45
1) L-Glutamate <=> L-Glutamyl 5-phosphate. ATP + L-Glutamate <=> ADP + L-Glutamyl 5-phosphate (R00239, EC 2.7.2.11). Catalysed by glutamate 5-kinase: ASQ50_15330.
2) L-Glutamyl 5-phosphate <=> L-Glutamate 5-semialdehyde. L-Glutamate 5-semialdehyde + Orthophosphate + NADP+ <=> L-Glutamyl 5-phosphate + NADPH + H+ (R03313, EC 1.2.1.41). Catalysed by glutamate-5-semialdehyde dehydrogenase: ASQ50_15810.
3) L-Glutamate 5-semialdehyde <=> (S)-1-Pyrroline-5-carboxylate. L-Glutamate 5-semialdehyde <=> (S)-1-Pyrroline-5-carboxylate + H2O (R03314). Non-enzymatic.
4) (S)-1-Pyrroline-5-carboxylate <=> L-Proline. L-Proline + NADP+ <=> (S)-1-Pyrroline-5-carboxylate + NADPH + H+ (R01251, EC 1.5.1.2). Catalysed by pyrroline-5-carboxylate reductase: ASQ50_13905.

Reaction sequence 46
1) Choline <=> Betaine aldehyde. Choline + Acceptor <=> Betaine aldehyde + Reduced acceptor (R01025, EC 1.1.99.1). Catalysed by choline dehydrogenase: ASQ50_11235.
2) Betaine aldehyde <=> Betaine. Betaine aldehyde + NAD+ + H2O <=> Betaine + NADH + 2 H+ (R02565, EC 1.2.1.8). Catalysed by betaine-aldehyde dehydrogenase: ASQ50_11230. Alternatively: Betaine aldehyde + NADP+ + H2O <=> Betaine + NADPH + 2 H+ (R02566, EC 1.2.1.8). Catalysed by betaine-aldehyde dehydrogenase: ASQ50_11230.

Reaction sequence 47
1) Phosphatidate <=> CDP-diacylglycerol. CTP + Phosphatidate <=> Diphosphate + CDP-diacylglycerol (R01799, EC 2.7.7.41). Catalysed by phosphatidate cytidylyltransferase: ASQ50_03960.
2) CDP-diacylglycerol <=> Phosphatidylserine. CDP-diacylglycerol + L-Serine <=> CMP + Phosphatidylserine (R01800, EC 2.7.8.8). Catalysed by CDP-diacylglycerol---serine O-phosphatidyltransferase: ASQ50_15460.
3) Phosphatidylserine <=> Phosphatidylethanolamine. Phosphatidylserine <=> Phosphatidylethanolamine + CO2 (R02055, EC 4.1.1.65). Catalysed by phosphatidylserine decarboxylase: ASQ50_05190.

Reaction sequence 48
1) Carbamoyl phosphate + L-Ornithine <=> L-Citrulline. Carbamoyl phosphate + L-Ornithine <=> Orthophosphate + L-Citrulline (R01398, EC 2.1.3.3). Catalysed by ornithine carbamoyltransferase: ASQ50_16460.
2) L-Citrulline + L-Aspartate <=> N-(L-Arginino)succinate. ATP + L-Citrulline + L-Aspartate <=> AMP + Diphosphate + N-(L-Arginino)succinate (R01954, EC 6.3.4.5). Catalysed by argininosuccinate synthase: ASQ50_04155.
3) N-(L-Arginino)succinate <=> L-Arginine + Fumarate. N-(L-Arginino)succinate <=> Fumarate + L-Arginine (R01086, EC 4.3.2.1). Catalysed by argininosuccinate lyase: ASQ50_13660.

Reaction sequence 49
1) UDP-N-acetyl-alpha-D-glucosamine <=> UDP-2-acetamido-4-dehydro-2,6-dideoxyglucose. UDP-N-acetyl-alpha-D-glucosamine <=> UDP-2-acetamido-4-dehydro-2,6-dideoxyglucose + H2O (R10266, EC 4.2.1.135). Catalysed by UDP-N-acetylglucosamine 4,6-dehydratase: ASQ50_04305; UDP-N-acetylglucosamine 4,6-dehydratase: ASQ50_04400.
2) UDP-2-acetamido-4-dehydro-2,6-dideoxyglucose <=> UDP-2-acetamido-2,6-dideoxy-alpha-D-glucose. UDP-2-acetamido-4-dehydro-2,6-dideoxyglucose + NADPH + H+ <=> UDP-2-acetamido-2,6-dideoxy-alpha-D-glucose + NADP+ (R12556, EC 1.1.1.426). Catalysed by UDP-N-acetyl-alpha-D-quinovosamine dehydrogenase: ASQ50_04315. Alternatively: UDP-2-acetamido-4-dehydro-2,6-dideoxyglucose + NADH + H+ <=> UDP-2-acetamido-2,6-dideoxy-alpha-D-glucose + NAD+ (R12760, EC 1.1.1.426). Catalysed by UDP-N-acetyl-alpha-D-quinovosamine dehydrogenase: ASQ50_04315.

Reaction sequence 50
1) L-Glutamate <=> gamma-L-Glutamyl-L-cysteine. ATP + L-Glutamate + L-Cysteine <=> ADP + Orthophosphate + gamma-L-Glutamyl-L-cysteine (R00894, EC 6.3.2.2). Catalysed by glutamate---cysteine ligase: ASQ50_13540.
2) gamma-L-Glutamyl-L-cysteine <=> Glutathione. ATP + gamma-L-Glutamyl-L-cysteine + Glycine <=> ADP + Orthophosphate + Glutathione (R00497, EC 6.3.2.3). Catalysed by glutathione synthase: ASQ50_11645.

Reaction sequence 51
1) Benzene <=> Phenol. Benzene + Oxygen + NADH + H+ <=> Phenol + NAD+ + H2O (R10042, EC 1.14.13.244). Catalysed by phenol/toluene 2-monooxygenase (NADH) P3/A3: ASQ50_09250; phenol/toluene 2-monooxygenase (NADH) P1/A1: ASQ50_09260; phenol/toluene 2-monooxygenase (NADH) P2/A2: ASQ50_09255; phenol/toluene 2-monooxygenase (NADH) P4/A4: ASQ50_09245; phenol/toluene 2-monooxygenase (NADH) P5/A5: ASQ50_09240; phenol/toluene 2-monooxygenase (NADH) P0/A0: ASQ50_09265.
2) Phenol <=> Catechol. Phenol + Oxygen + NADH + H+ <=> Catechol + NAD+ + H2O (R10043, EC 1.14.13.244). Catalysed by phenol/toluene 2-monooxygenase (NADH) P3/A3: ASQ50_09250; phenol/toluene 2-monooxygenase (NADH) P1/A1: ASQ50_09260; phenol/toluene 2-monooxygenase (NADH) P2/A2: ASQ50_09255; phenol/toluene 2-monooxygenase (NADH) P4/A4: ASQ50_09245; phenol/toluene 2-monooxygenase (NADH) P5/A5: ASQ50_09240; phenol/toluene 2-monooxygenase (NADH) P0/A0: ASQ50_09265.

Reaction sequence 52
1) Acetyl-CoA <=> Acetyl phosphate. Acetyl-CoA + Orthophosphate <=> CoA + Acetyl phosphate (R00230, EC 2.3.1.8). Catalysed by phosphate acetyltransferase: ASQ50_02350.
2) Acetyl phosphate <=> Acetate. ATP + Acetate <=> ADP + Acetyl phosphate (R00315, EC 2.7.2.1). Catalysed by acetate kinase: ASQ50_02345.

Reaction sequence 53
1) Starch <=> D-Glucose 1-phosphate. Starch + Orthophosphate <=> Amylose + D-Glucose 1-phosphate (R02111, EC 2.4.1.1). Catalysed by glycogen phosphorylase: ASQ50_01220, ASQ50_01260; 4-alpha-glucanotransferase: ASQ50_01245; pullulanase: ASQ50_19705.
2) D-Glucose 1-phosphate <=> D-Glucose 6-phosphate (R08639, EC 5.4.2.2). Catalysed by phosphomannomutase / phosphoglucomutase: ASQ50_12640.

Reaction sequence 54
1) L-Proline <=> (S)-1-Pyrroline-5-carboxylate. L-Proline + Quinone <=> (S)-1-Pyrroline-5-carboxylate + Hydroquinone (R01253, EC 1.5.5.2). Catalysed by RHH-type transcriptional regulator, proline utilization regulon repressor / proline dehydrogenase / delta 1-pyrroline-5-carboxylate dehydrogenase: ASQ50_17925.
2) (S)-1-Pyrroline-5-carboxylate <=> L-Glutamate 5-semialdehyde. L-Glutamate 5-semialdehyde <=> (S)-1-Pyrroline-5-carboxylate + H2O (R03314). Non-enzymatic.
3) L-Glutamate 5-semialdehyde <=> L-Glutamate. L-Glutamate 5-semialdehyde + NADP+ + H2O <=> L-Glutamate + NADPH + H+ (R13148, EC 1.2.1.88). Catalysed by RHH-type transcriptional regulator, proline utilization regulon repressor / proline dehydrogenase / delta 1-pyrroline-5-carboxylate dehydrogenase: ASQ50_17925.

Reaction sequence 55
1) UDP-glucose <=> UDP-glucuronate. UDP-glucose + H2O + 2 NAD+ <=> UDP-glucuronate + 2 NADH + 2 H+ (R00286, EC 1.1.1.22). Catalysed by UDPglucose 6-dehydrogenase: ASQ50_20225.
2) UDP-glucuronate <=> UDP-D-galacturonate (R01385, EC 5.1.3.6). Catalysed by UDP-glucuronate 4-epimerase: ASQ50_00050.

Reaction sequence 56 (genes listed for only part of it)
1) CO2 + D-Ribulose 1,5-bisphosphate <=> 3-Phospho-D-glycerate. Reaction R00024. No gene is listed for this step.
2) 3-Phospho-D-glycerate <=> 3-Phospho-D-glyceroyl phosphate. Reaction R01512 (ASQ50_06415), as in step 7 of reaction sequence 8.
3) 3-Phospho-D-glyceroyl phosphate <=> D-Glyceraldehyde 3-phosphate. Reaction R01061 (ASQ50_19150, gapA, ASQ50_01600), as in step 6 of reaction sequence 8. Alternatively: Reaction R01063 (ASQ50_01600), as in step 6 of reaction sequence 8.
4) D-Glyceraldehyde 3-phosphate <=> Glycerone phosphate. Reaction R01015 (ASQ50_07715), as in step 5 of reaction sequence 8.
5) D-Glyceraldehyde 3-phosphate + Glycerone phosphate <=> D-Fructose 1,6-bisphosphate. Reaction R01068 (ASQ50_02775, ASQ50_06410), as in step 4 of reaction sequence 8.
6) D-Fructose 1,6-bisphosphate <=> D-Fructose 6-phosphate. Reaction R00762. No gene is listed for this step.
7) D-Fructose 6-phosphate + D-Glyceraldehyde 3-phosphate <=> D-Erythrose 4-phosphate + D-Xylulose 5-phosphate. Reaction R01067 (ASQ50_06425), as in step 1 of reaction sequence 28.
8) D-Erythrose 4-phosphate + Glycerone phosphate <=> Sedoheptulose 1,7-bisphosphate. Sedoheptulose 1,7-bisphosphate <=> Glycerone phosphate + D-Erythrose 4-phosphate (R01829, EC 4.1.2.13). Catalysed by fructose-bisphosphate aldolase, class I: ASQ50_02775; fructose-bisphosphate aldolase, class II: ASQ50_06410.
9) From the product of step 7: D-Erythrose 4-phosphate + D-Fructose 6-phosphate <=> Sedoheptulose 7-phosphate + D-Glyceraldehyde 3-phosphate. Reaction R08575 (ASQ50_19215), as in step 2 of reaction sequence 28.
10) From the product of step 8: Sedoheptulose 1,7-bisphosphate <=> Sedoheptulose 7-phosphate. Reaction R01845. No gene is listed for this step.
11) Sedoheptulose 7-phosphate + D-Glyceraldehyde 3-phosphate <=> D-Ribose 5-phosphate + D-Xylulose 5-phosphate. Reaction R01641 (ASQ50_06425), as in step 3 of reaction sequence 28.
12) D-Ribose 5-phosphate <=> D-Ribulose 5-phosphate. Reaction R01056 (ASQ50_08180), as in step 5 of reaction sequence 28.
13) From the product of step 11: D-Xylulose 5-phosphate <=> D-Ribulose 5-phosphate. Reaction R01529 (ASQ50_12830), as in step 4 of reaction sequence 28.
14) D-Ribulose 5-phosphate <=> D-Ribulose 1,5-bisphosphate. ATP + D-Ribulose 5-phosphate <=> ADP + D-Ribulose 1,5-bisphosphate (R01523, EC 2.7.1.19). Catalysed by phosphoribulokinase: ASQ50_12675.

Reaction sequence 57 (genes listed for only part of it)
1) beta-D-Glucose 6-phosphate <=> D-Glucono-1,5-lactone 6-phosphate. Reaction R02736 (ASQ50_19720), as in step 1 of reaction sequence 36. Alternatively: beta-D-Glucose 6-phosphate + NAD+ <=> D-Glucono-1,5-lactone 6-phosphate + NADH + H+ (R10907, EC 1.1.1.363). Catalysed by glucose-6-phosphate 1-dehydrogenase: ASQ50_19720.
2) D-Glucono-1,5-lactone 6-phosphate <=> 6-Phospho-D-gluconate. Reaction R02035 (ASQ50_19725), as in step 2 of reaction sequence 36.
3) 6-Phospho-D-gluconate <=> D-Ribulose 5-phosphate. Reaction R01528 or R10221. No gene is listed for this step.
4) D-Ribulose 5-phosphate <=> D-Xylulose 5-phosphate. Reaction R01529 (ASQ50_12830), as in step 4 of reaction sequence 28.
5) From the product of step 3: D-Ribulose 5-phosphate <=> D-Ribose 5-phosphate. Reaction R01056 (ASQ50_08180), as in step 5 of reaction sequence 28.
6) D-Ribose 5-phosphate + D-Xylulose 5-phosphate <=> Sedoheptulose 7-phosphate + D-Glyceraldehyde 3-phosphate. Reaction R01641 (ASQ50_06425), as in step 3 of reaction sequence 28.
7) Sedoheptulose 7-phosphate + D-Glyceraldehyde 3-phosphate <=> D-Erythrose 4-phosphate + D-Fructose 6-phosphate. Reaction R08575 (ASQ50_19215), as in step 2 of reaction sequence 28.
8) D-Erythrose 4-phosphate + D-Xylulose 5-phosphate <=> D-Fructose 6-phosphate + D-Glyceraldehyde 3-phosphate. Reaction R01067 (ASQ50_06425), as in step 1 of reaction sequence 28.
9) D-Fructose 6-phosphate <=> alpha-D-Glucose 6-phosphate. Reaction R13199 (ASQ50_14315), as in step 2 of reaction sequence 8.
10) alpha-D-Glucose 6-phosphate <=> beta-D-Glucose 6-phosphate (R02739, EC 5.1.3.15, 5.3.1.9). Catalysed by glucose-6-phosphate 1-epimerase: ASQ50_00350; glucose-6-phosphate isomerase: ASQ50_14315.

Reaction sequence 58 (genes listed for only part of it)
1) UDP-N-acetyl-alpha-D-glucosamine <=> UDP-3-O-(3-hydroxytetradecanoyl)-N-acetylglucosamine. (3R)-3-Hydroxytetradecanoyl-[acyl-carrier protein] + UDP-N-acetyl-alpha-D-glucosamine <=> Acyl-carrier protein + UDP-3-O-(3-hydroxytetradecanoyl)-N-acetylglucosamine (R04567, EC 2.3.1.129). Catalysed by UDP-N-acetylglucosamine acyltransferase: ASQ50_03925.
2) UDP-3-O-(3-hydroxytetradecanoyl)-N-acetylglucosamine <=> UDP-3-O-(3-hydroxytetradecanoyl)-D-glucosamine. UDP-3-O-(3-hydroxytetradecanoyl)-N-acetylglucosamine + H2O <=> UDP-3-O-(3-hydroxytetradecanoyl)-D-glucosamine + Acetate (R04587, EC 3.5.1.108). Catalysed by UDP-3-O-[3-hydroxymyristoyl] N-acetylglucosamine deacetylase: ASQ50_15665.
3) UDP-3-O-(3-hydroxytetradecanoyl)-D-glucosamine <=> UDP-2,3-bis(3-hydroxytetradecanoyl)glucosamine. UDP-3-O-(3-hydroxytetradecanoyl)-D-glucosamine + (3R)-3-Hydroxytetradecanoyl-[acyl-carrier protein] <=> UDP-2,3-bis(3-hydroxytetradecanoyl)glucosamine + Acyl-carrier protein (R04550, EC 2.3.1.191). Catalysed by UDP-3-O-[3-hydroxymyristoyl] glucosamine N-acyltransferase: ASQ50_03935.
4) UDP-2,3-bis(3-hydroxytetradecanoyl)glucosamine <=> Lipid X. UDP-2,3-bis(3-hydroxytetradecanoyl)glucosamine + H2O <=> UMP + Lipid X (R04549, EC 3.6.1.54). Catalysed by UDP-2,3-diacylglucosamine hydrolase: ASQ50_19615.
5) UDP-2,3-bis(3-hydroxytetradecanoyl)glucosamine + Lipid X <=> Lipid A disaccharide. UDP-2,3-bis(3-hydroxytetradecanoyl)glucosamine + Lipid X <=> UDP + Lipid A disaccharide (R04606, EC 2.4.1.182). Catalysed by lipid-A-disaccharide synthase: ASQ50_03920.
6) Lipid A disaccharide <=> 2,3,2'3'-Tetrakis(3-hydroxytetradecanoyl)-D-glucosaminyl-1,6-beta-D-glucosamine 1,4'-bisphosphate. ATP + Lipid A disaccharide <=> ADP + 2,3,2'3'-Tetrakis(3-hydroxytetradecanoyl)-D-glucosaminyl-1,6-beta-D-glucosamine 1,4'-bisphosphate (R04657, EC 2.7.1.130). Catalysed by tetraacyldisaccharide 4'-kinase: ASQ50_20140.
7) 2,3,2'3'-Tetrakis(3-hydroxytetradecanoyl)-D-glucosaminyl-1,6-beta-D-glucosamine 1,4'-bisphosphate <=> 3-Deoxy-D-manno-octulosonyl-lipid IV(A). 2,3,2'3'-Tetrakis(3-hydroxytetradecanoyl)-D-glucosaminyl-1,6-beta-D-glucosamine 1,4'-bisphosphate + CMP-3-deoxy-D-manno-octulosonate <=> 3-Deoxy-D-manno-octulosonyl-lipid IV(A) + CMP (R04658, EC 2.4.99.12). Catalysed by 3-deoxy-D-manno-octulosonic-acid transferase: ASQ50_15065.
8) 3-Deoxy-D-manno-octulosonyl-lipid IV(A) <=> KDO2-lipid IVA. 3-Deoxy-D-manno-octulosonyl-lipid IV(A) + CMP-3-deoxy-D-manno-octulosonate <=> KDO2-lipid IVA + CMP (R05074, EC 2.4.99.13). Catalysed by 3-deoxy-D-manno-octulosonic-acid transferase: ASQ50_15065.
9) KDO2-lipid IVA <=> Lauroyl-KDO2-lipid IV(A). Dodecanoyl-[acyl-carrier protein] + KDO2-lipid IVA <=> Lauroyl-KDO2-lipid IV(A) + Acyl-carrier protein (R05146, EC 2.3.1.241). Catalysed by Kdo2-lipid IVA lauroyltransferase/acyltransferase: ASQ50_14985, ASQ50_15060.
10) Lauroyl-KDO2-lipid IV(A) <=> KDO2-lipid A. Reaction R05075. No gene is listed for this step.

Reaction sequence 59 (genes listed for only part of it)
1) L-Aspartate <=> 4-Phospho-L-aspartate. Reaction R00480 (ASQ50_03255, ASQ50_10130), as in step 1 of reaction sequence 11.
2) 4-Phospho-L-aspartate <=> L-Aspartate 4-semialdehyde. Reaction R02291 (ASQ50_00635), as in step 2 of reaction sequence 11.
3) L-Aspartate 4-semialdehyde <=> L-Homoserine. Reaction R01773 (ASQ50_16530), as in step 3 of reaction sequence 22. Alternatively: Reaction R01775 (ASQ50_16530), as in step 3 of reaction sequence 22.
4) L-Homoserine <=> O-Succinyl-L-homoserine. Succinyl-CoA + L-Homoserine <=> CoA + O-Succinyl-L-homoserine (R01777, EC 2.3.1.46). Catalysed by homoserine O-acetyltransferase/O-succinyltransferase: metX (ASQ50_13890).
5) O-Succinyl-L-homoserine <=> L-Cystathionine. Reaction R03260. No gene is listed for this step.
6) From the product of step 3: L-Homoserine <=> O-Phospho-L-homoserine. Reaction R01771 (thrH), as in step 4 of reaction sequence 22.
7) O-Phospho-L-homoserine <=> L-Cystathionine. Reaction R13363. No gene is listed for this step.
8) L-Cystathionine <=> L-Homocysteine. L-Cystathionine + H2O <=> L-Homocysteine + Ammonia + Pyruvate (R01286, EC 4.4.1.13). Catalysed by cysteine-S-conjugate beta-lyase: ASQ50_11395.
9) L-Homocysteine <=> L-Methionine. 5-Methyltetrahydrofolate + L-Homocysteine <=> Tetrahydrofolate + L-Methionine (R00946, EC 2.1.1.13). Catalysed by 5-methyltetrahydrofolate--homocysteine methyltransferase: ASQ50_00815. Alternatively: 5-Methyltetrahydropteroyltri-L-glutamate + L-Homocysteine <=> Tetrahydropteroyltri-L-glutamate + L-Methionine (R04405, EC 2.1.1.14). Catalysed by 5-methyltetrahydropteroyltriglutamate--homocysteine methyltransferase: ASQ50_15095.

Reaction sequence 60 (genes listed for only part of it)
1) Malonyl-[acyl-carrier protein] <=> Malonyl-[acp] methyl ester. S-Adenosyl-L-methionine + Malonyl-[acyl-carrier protein] <=> S-Adenosyl-L-homocysteine + Malonyl-[acp] methyl ester (R09543, EC 2.1.1.197). Catalysed by malonyl-CoA O-methyltransferase: ASQ50_05060.
2) Malonyl-[acp] methyl ester <=> 3-Ketoglutaryl-[acp] methyl ester. Malonyl-[acp] methyl ester + Malonyl-[acyl-carrier protein] <=> 3-Ketoglutaryl-[acp] methyl ester + CO2 + Acyl-carrier protein (R10115, EC 2.3.1.179, 2.3.1.41). Catalysed by 3-oxoacyl-[acyl-carrier-protein] synthase I: ASQ50_07150; 3-oxoacyl-[acyl-carrier-protein] synthase II: ASQ50_19545.
3) 3-Ketoglutaryl-[acp] methyl ester <=> 3-Hydroxyglutaryl-[acp] methyl ester. 3-Ketoglutaryl-[acp] methyl ester + NADPH + H+ <=> 3-Hydroxyglutaryl-[acp] methyl ester + NADP+ (R10116, EC 1.1.1.100). Catalysed by 3-oxoacyl-[acyl-carrier protein] reductase: ASQ50_05845, fabG.
4) 3-Hydroxyglutaryl-[acp] methyl ester <=> Enoylglutaryl-[acp] methyl ester. 3-Hydroxyglutaryl-[acp] methyl ester <=> Enoylglutaryl-[acp] methyl ester + H2O (R10117, EC 4.2.1.59). Catalysed by 3-hydroxyacyl-[acyl-carrier-protein] dehydratase: ASQ50_03930.
5) Enoylglutaryl-[acp] methyl ester <=> Glutaryl-[acp] methyl ester. Enoylglutaryl-[acp] methyl ester + NADPH + H+ <=> Glutaryl-[acp] methyl ester + NADP+ (R10118, EC 1.3.1.10). Catalysed by enoyl-[acyl-carrier protein] reductase I: ASQ50_00735.
6) Glutaryl-[acp] methyl ester <=> 3-Ketopimeloyl-[acp] methyl ester. Glutaryl-[acp] methyl ester + Malonyl-[acyl-carrier protein] <=> 3-Ketopimeloyl-[acp] methyl ester + CO2 + Acyl-carrier protein (R10119, EC 2.3.1.179, 2.3.1.41). Catalysed by 3-oxoacyl-[acyl-carrier-protein] synthase I: ASQ50_07150; 3-oxoacyl-[acyl-carrier-protein] synthase II: ASQ50_19545.
7) 3-Ketopimeloyl-[acp] methyl ester <=> 3-Hydroxypimeloyl-[acp] methyl ester. 3-Ketopimeloyl-[acp] methyl ester + NADPH + H+ <=> 3-Hydroxypimeloyl-[acp] methyl ester + NADP+ (R10120, EC 1.1.1.100). Catalysed by 3-oxoacyl-[acyl-carrier protein] reductase: ASQ50_05845, fabG.
8) 3-Hydroxypimeloyl-[acp] methyl ester <=> Enoylpimeloyl-[acp] methyl ester. 3-Hydroxypimeloyl-[acp] methyl ester <=> Enoylpimeloyl-[acp] methyl ester + H2O (R10121, EC 4.2.1.59). Catalysed by 3-hydroxyacyl-[acyl-carrier-protein] dehydratase: ASQ50_03930.
9) Enoylpimeloyl-[acp] methyl ester <=> Pimeloyl-[acyl-carrier protein] methyl ester. Enoylpimeloyl-[acp] methyl ester + NADPH + H+ <=> Pimeloyl-[acyl-carrier protein] methyl ester + NADP+ (R10122, EC 1.3.1.10). Catalysed by enoyl-[acyl-carrier protein] reductase I: ASQ50_00735.
10) Pimeloyl-[acyl-carrier protein] methyl ester <=> Pimeloyl-[acyl-carrier protein]. Reaction R09725. No gene is listed for this step.

Reaction sequence 61 (genes listed for only part of it)
1) GTP <=> 2,5-Diamino-6-(5-phospho-D-ribosylamino)pyrimidin-4(3H)-one. GTP + 4 H2O <=> Formate + 2,5-Diamino-6-(5-phospho-D-ribosylamino)pyrimidin-4(3H)-one + 2 Orthophosphate (R00425, EC 3.5.4.25). Catalysed by GTP cyclohydrolase II: ASQ50_15700; 3,4-dihydroxy 2-butanone 4-phosphate synthase / GTP cyclohydrolase II: ASQ50_15260.
2) 2,5-Diamino-6-(5-phospho-D-ribosylamino)pyrimidin-4(3H)-one <=> 5-Amino-6-(5'-phosphoribosylamino)uracil. 2,5-Diamino-6-(5-phospho-D-ribosylamino)pyrimidin-4(3H)-one + H2O <=> 5-Amino-6-(5'-phosphoribosylamino)uracil + Ammonia (R03459, EC 3.5.4.26). Catalysed by diaminohydroxyphosphoribosylaminopyrimidine deaminase / 5-amino-6-(5-phosphoribosylamino)uracil reductase: ASQ50_00120, ASQ50_15255.
3) 5-Amino-6-(5'-phosphoribosylamino)uracil <=> 5-Amino-6-(5'-phospho-D-ribitylamino)uracil. 5-Amino-6-(5'-phospho-D-ribitylamino)uracil + NADP+ <=> 5-Amino-6-(5'-phosphoribosylamino)uracil + NADPH + H+ (R03458, EC 1.1.1.193). Catalysed by diaminohydroxyphosphoribosylaminopyrimidine deaminase / 5-amino-6-(5-phosphoribosylamino)uracil reductase: ASQ50_00120, ASQ50_15255.
4) 5-Amino-6-(5'-phospho-D-ribitylamino)uracil <=> 5-Amino-6-(1-D-ribitylamino)uracil. Reaction R07280. No gene is listed for this step.
5) New starting compound: D-Ribulose 5-phosphate <=> L-3,4-Dihydroxybutan-2-one 4-phosphate. D-Ribulose 5-phosphate <=> L-3,4-Dihydroxybutan-2-one 4-phosphate + Formate (R07281, EC 4.1.99.12). Catalysed by 3,4-dihydroxy 2-butanone 4-phosphate synthase / GTP cyclohydrolase II: ASQ50_15260.
6) 5-Amino-6-(1-D-ribitylamino)uracil + L-3,4-Dihydroxybutan-2-one 4-phosphate <=> 6,7-Dimethyl-8-(D-ribityl)lumazine. 5-Amino-6-(1-D-ribitylamino)uracil + L-3,4-Dihydroxybutan-2-one 4-phosphate <=> 6,7-Dimethyl-8-(D-ribityl)lumazine + 2 H2O + Orthophosphate (R04457, EC 2.5.1.78). Catalysed by 6,7-dimethyl-8-ribityllumazine synthase: ribH (ASQ50_15265).
7) 6,7-Dimethyl-8-(D-ribityl)lumazine <=> Riboflavin. 2 6,7-Dimethyl-8-(D-ribityl)lumazine <=> Riboflavin + 5-Amino-6-(1-D-ribitylamino)uracil (R00066, EC 2.5.1.9). Catalysed by riboflavin synthase: ASQ50_19110.
8) Riboflavin <=> FMN. ATP + Riboflavin <=> ADP + FMN (R00549, EC 2.7.1.26). Catalysed by riboflavin kinase / FMN adenylyltransferase: ASQ50_15345.
9) FMN <=> FAD. ATP + FMN <=> Diphosphate + FAD (R00161, EC 2.7.7.2). Catalysed by riboflavin kinase / FMN adenylyltransferase: ASQ50_15345.

Reaction sequence 62 (genes listed for only part of it)
1) L-Methionine <=> S-Adenosyl-L-methionine. Orthophosphate + Diphosphate + S-Adenosyl-L-methionine <=> ATP + L-Methionine + H2O (R00177, EC 2.5.1.6). Catalysed by S-adenosylmethionine synthetase: ASQ50_06435.
2) S-Adenosyl-L-methionine <=> S-Adenosylmethioninamine. S-Adenosyl-L-methionine + H+ <=> S-Adenosylmethioninamine + CO2 (R00178, EC 4.1.1.50). Catalysed by S-adenosylmethionine decarboxylase: ASQ50_12685.
3) S-Adenosylmethioninamine <=> 5'-Methylthioadenosine. S-Adenosylmethioninamine + Putrescine <=> 5'-Methylthioadenosine + Spermidine (R01920, EC 2.5.1.16). Catalysed by spermidine synthase: ASQ50_13830.
4) 5'-Methylthioadenosine <=> 5-Methylthio-D-ribose. Reaction R01401. No gene is listed for this step.
5) 5-Methylthio-D-ribose <=> S-Methyl-5-thio-D-ribose 1-phosphate. Reaction R04143. No gene is listed for this step.
Alternative to steps 4-5: 5'-Methylthioadenosine <=> S-Methyl-5-thio-D-ribose 1-phosphate. 5'-Methylthioadenosine + Orthophosphate <=> Adenine + S-Methyl-5-thio-D-ribose 1-phosphate (R01402, EC 2.4.2.28). Catalysed by purine-nucleoside/S-methyl-5'-thioadenosine phosphorylase / adenosine deaminase: ASQ50_15430.
6) S-Methyl-5-thio-D-ribose 1-phosphate <=> S-Methyl-5-thio-D-ribulose 1-phosphate (R04420, EC 5.3.1.23). Catalysed by methylthioribose-1-phosphate isomerase: ASQ50_03720.
7) S-Methyl-5-thio-D-ribulose 1-phosphate <=> 2,3-Diketo-5-methylthiopentyl-1-phosphate. S-Methyl-5-thio-D-ribulose 1-phosphate <=> 2,3-Diketo-5-methylthiopentyl-1-phosphate + H2O (R07392, EC 4.2.1.109). Catalysed by methylthioribulose-1-phosphate dehydratase: ASQ50_03550.
8) 2,3-Diketo-5-methylthiopentyl-1-phosphate <=> 2-Hydroxy-3-keto-5-methylthiopentenyl-1-phosphate. Reaction R07393. No gene is listed for this step.
9) 2-Hydroxy-3-keto-5-methylthiopentenyl-1-phosphate <=> 1,2-Dihydroxy-5-(methylthio)pent-1-en-3-one. Reaction R07394. No gene is listed for this step.
Alternative to steps 8-9: 2,3-Diketo-5-methylthiopentyl-1-phosphate <=> 1,2-Dihydroxy-5-(methylthio)pent-1-en-3-one. 2,3-Diketo-5-methylthiopentyl-1-phosphate + H2O <=> 1,2-Dihydroxy-5-(methylthio)pent-1-en-3-one + Orthophosphate (R07395, EC 3.1.3.77). Catalysed by enolase-phosphatase E1: ASQ50_03540.
10) 1,2-Dihydroxy-5-(methylthio)pent-1-en-3-one <=> 4-Methylthio-2-oxobutanoic acid. 1,2-Dihydroxy-5-(methylthio)pent-1-en-3-one + Oxygen <=> 4-Methylthio-2-oxobutanoic acid + Formate (R07364, EC 1.13.11.54). Catalysed by 1,2-dihydroxy-3-keto-5-methylthiopentene dioxygenase: ASQ50_03545.
11) 4-Methylthio-2-oxobutanoic acid => L-Methionine. Reaction R07396 or R12507. No gene is listed for this step.

Reaction sequence 63 (genes listed for only part of it)
1) D-Glyceraldehyde 3-phosphate + Pyruvate <=> 1-Deoxy-D-xylulose 5-phosphate. Pyruvate + D-Glyceraldehyde 3-phosphate <=> 1-Deoxy-D-xylulose 5-phosphate + CO2 (R05636, EC 2.2.1.7). Catalysed by 1-deoxy-D-xylulose-5-phosphate synthase: ASQ50_15705.
2) 1-Deoxy-D-xylulose 5-phosphate <=> 2-C-Methyl-D-erythritol 4-phosphate. 2-C-Methyl-D-erythritol 4-phosphate + NADP+ <=> 1-Deoxy-D-xylulose 5-phosphate + NADPH + H+ (R05688, EC 1.1.1.267). Catalysed by 1-deoxy-D-xylulose-5-phosphate reductoisomerase: ASQ50_03955.
3) 2-C-Methyl-D-erythritol 4-phosphate <=> 4-(Cytidine 5'-diphospho)-2-C-methyl-D-erythritol. 2-C-Methyl-D-erythritol 4-phosphate + CTP <=> 4-(Cytidine 5'-diphospho)-2-C-methyl-D-erythritol + Diphosphate (R05633, EC 2.7.7.60). Catalysed by 2-C-methyl-D-erythritol 4-phosphate cytidylyltransferase: ispD (ASQ50_03470).
4) 4-(Cytidine 5'-diphospho)-2-C-methyl-D-erythritol <=> 2-Phospho-4-(cytidine 5'-diphospho)-2-C-methyl-D-erythritol. 4-(Cytidine 5'-diphospho)-2-C-methyl-D-erythritol + ATP <=> 2-Phospho-4-(cytidine 5'-diphospho)-2-C-methyl-D-erythritol + ADP (R05634, EC 2.7.1.148). Catalysed by 4-diphosphocytidyl-2-C-methyl-D-erythritol kinase: ASQ50_16125.
5) 2-Phospho-4-(cytidine 5'-diphospho)-2-C-methyl-D-erythritol <=> 2-C-Methyl-D-erythritol 2,4-cyclodiphosphate. 2-Phospho-4-(cytidine 5'-diphospho)-2-C-methyl-D-erythritol <=> 2-C-Methyl-D-erythritol 2,4-cyclodiphosphate + CMP (R05637, EC 4.6.1.12). Catalysed by 2-C-methyl-D-erythritol 2,4-cyclodiphosphate synthase: ispF (ASQ50_03465).
6) 2-C-Methyl-D-erythritol 2,4-cyclodiphosphate <=> 1-Hydroxy-2-methyl-2-butenyl 4-diphosphate. 2-C-Methyl-D-erythritol 2,4-cyclodiphosphate + 2 Reduced ferredoxin <=> 1-Hydroxy-2-methyl-2-butenyl 4-diphosphate + H2O + 2 Oxidized ferredoxin (R08689, EC 1.17.7.1). Catalysed by (E)-4-hydroxy-3-methylbut-2-enyl-diphosphate synthase: ASQ50_02375. Alternatively: 1-Hydroxy-2-methyl-2-butenyl 4-diphosphate + H2O + Oxidized flavodoxin <=> 2-C-Methyl-D-erythritol 2,4-cyclodiphosphate + Reduced flavodoxin (R10859, EC 1.17.7.3). Catalysed by (E)-4-hydroxy-3-methylbut-2-enyl-diphosphate synthase: ASQ50_02375.
7) 1-Hydroxy-2-methyl-2-butenyl 4-diphosphate <=> Isopentenyl diphosphate. 1-Hydroxy-2-methyl-2-butenyl 4-diphosphate + 2 Reduced ferredoxin + 2 H+ <=> Isopentenyl diphosphate + 2 Oxidized ferredoxin + H2O (R05884, EC 1.17.7.4). Catalysed by 4-hydroxy-3-methylbut-2-en-1-yl diphosphate reductase: ispH (ASQ50_15365).
8) Isopentenyl diphosphate <=> Dimethylallyl diphosphate. Reaction R01123. No gene is listed for this step.

Reaction sequence 64 (genes listed for only part of it)
1) Acetyl-CoA <=> Pyruvate. Reaction R01196 or R10866. No gene is listed for this step.
2) Pyruvate <=> Phosphoenolpyruvate. ATP + Pyruvate + H2O <=> AMP + Phosphoenolpyruvate + Orthophosphate (R00199, EC 2.7.9.2). Catalysed by pyruvate, water dikinase: ASQ50_19455.
3) Phosphoenolpyruvate <=> Oxaloacetate. Orthophosphate + Oxaloacetate <=> H2O + Phosphoenolpyruvate + CO2 (R00345, EC 4.1.1.31). Catalysed by phosphoenolpyruvate carboxylase: ASQ50_16685.
4) Oxaloacetate <=> (S)-Malate. Reaction R00342. No gene is listed for this step.
5) (S)-Malate <=> Fumarate. Reaction R01082 (ASQ50_18000, aspA), as in step 9 of reaction sequence 6.
6) Fumarate <=> Succinate. Reaction R02164 (sdhA, sdhB, ASQ50_02255, ASQ50_02250), as in step 8 of reaction sequence 6.
7) Succinate <=> Succinyl-CoA. Reaction R00405 (ASQ50_02215, sucC), as in step 7 of reaction sequence 6.
8) Succinyl-CoA <=> 2-Oxoglutarate. Reaction R01197. No gene is listed for this step.
9) 2-Oxoglutarate <=> Isocitrate. Reaction R00267 (ASQ50_10355), as in step 3 of reaction sequence 6.
10) Isocitrate <=> cis-Aconitate. Reaction R01900 (ASQ50_19575, ASQ50_12105), as in step 2 of reaction sequence 6.
11) cis-Aconitate <=> Citrate. Reaction R01325 (ASQ50_19575, ASQ50_12105), as in step 2 of reaction sequence 6.
12) Citrate <=> (3S)-Citryl-CoA. Reaction R01322. No gene is listed for this step.
13) (3S)-Citryl-CoA <=> Oxaloacetate + Acetyl-CoA. Reaction R00354. No gene is listed for this step.

Reaction sequence 65 (genes listed for only part of it)
1) GTP <=> Formamidopyrimidine nucleoside triphosphate. Reaction R00428 (ASQ50_11565), as in step 1 of reaction sequence 4.
2) Formamidopyrimidine nucleoside triphosphate <=> 2,5-Diaminopyrimidine nucleoside triphosphate. Reaction R05046 (ASQ50_11565), as in step 2 of reaction sequence 4.
3) 2,5-Diaminopyrimidine nucleoside triphosphate <=> 2,5-Diamino-6-(5'-triphosphoryl-3',4'-trihydroxy-2'-oxopentyl)-amino-4-oxopyrimidine. Reaction R05048 (ASQ50_11565), as in step 3 of reaction sequence 4.
4) 2,5-Diamino-6-(5'-triphosphoryl-3',4'-trihydroxy-2'-oxopentyl)-amino-4-oxopyrimidine <=> 7,8-Dihydroneopterin 3'-triphosphate. Reaction R04639 (ASQ50_11565), as in step 4 of reaction sequence 4.
5) 7,8-Dihydroneopterin 3'-triphosphate <=> 6-Carboxy-5,6,7,8-tetrahydropterin. Reaction R09959. No gene is listed for this step.
6) 6-Carboxy-5,6,7,8-tetrahydropterin <=> 7-Carboxy-7-carbaguanine. 6-Carboxy-5,6,7,8-tetrahydropterin <=> 7-Carboxy-7-carbaguanine + Ammonia (R10002, EC 4.3.99.3). Catalysed by 7-carboxy-7-deazaguanine synthase: ASQ50_10290.
7) 7-Carboxy-7-carbaguanine <=> 7-Cyano-7-carbaguanine. 2 ATP + Ammonia + 7-Carboxy-7-carbaguanine <=> 2 AMP + 2 Diphosphate + 7-Cyano-7-carbaguanine (R09978, EC 6.3.4.20). Catalysed by 7-cyano-7-deazaguanine synthase: ASQ50_10295.
8) 7-Cyano-7-carbaguanine <=> 7-Aminomethyl-7-carbaguanine. 7-Aminomethyl-7-carbaguanine + 2 NADP+ <=> 7-Cyano-7-carbaguanine + 2 NADPH + 2 H+ (R07605, EC 1.7.1.13). Catalysed by 7-cyano-7-deazaguanine reductase: ASQ50_02520.

Reaction sequence 66 (genes listed for only part of it)
1) Sulfur-carrier protein <=> Adenylyl-[sulfur-carrier protein]. Reaction R07459. No gene is listed for this step.
2) Adenylyl-[sulfur-carrier protein] <=> Thiocarboxy-[sulfur-carrier protein]. [Enzyme]-S-sulfanylcysteine + Adenylyl-[sulfur-carrier protein] + Reduced acceptor <=> AMP + Thiocarboxy-[sulfur-carrier protein] + [Enzyme]-cysteine + Acceptor (R07461, EC 2.8.1.4). Catalysed by tRNA uracil 4-sulfurtransferase: ASQ50_12235.
3) New starting compound: L-Tyrosine <=> Iminoglycine. Reaction R10246. No gene is listed for this step.

Name of this pathway: Metabolic pathways - Marinobacter sp. LQ44
KEGG pathway mlq01100
